One subsystem of Path2Models BMID000000141654, a genome-scale metabolic model of Bacteroides helcogenes (strain ATCC 35417 / DSM 20613 / JCM 6297 / P 36-108): 3 reactions and 4 genes.
The model assigns no subsystems; reactions are grouped by the KEGG pathway of their KEGG reaction, so a group may be only a fragment of its pathway. Arrows are two-way because the pipeline did not curate directions.

reaction | equation | compartment | EC | gene rule | PMID
R04293 | H2O + quinolinate(2-) ⇌ cis,cis-2-amino-3-(3-oxoprop-1-enyl)but-2-enedioate | intracellular | - | - | -
(S)-3-Hydroxybutanoyl-CoA hydro-lyase | H2O + crotonoyl-CoA(4-) ⇌ (S)-3-hydroxybutanoyl-CoA(4-) | intracellular | 4.2.1.-, 4.2.1.116, 4.2.1.17, 4.2.1.55 | MetaCyc_GHID_3040_MONOMER | -
3-Indoleacetonitrile aminohydrolase | H(+) + indole-3-acetonitrile + 2 H2O ⇌ H(+) + NH4(+) + indole-3-acetate | intracellular | 3.5.5.1 | MetaCyc_GHID_2374_MONOMER or MetaCyc_GHID_2411_MONOMER or MetaCyc_GHID_2969_MONOMER | -

Subsystem: Tryptophan metabolism